A KEGG organism pathway
Organism: Rickettsia prowazekii Chernikova (Prokaryotes > Bacteria > Alphaproteobacteria > Rickettsia)
Projected from a reference pathway through KEGG orthologs, so not all of it need apply to this organism.

[Reaction sequence 1]
(1) ADP => dADP. dADP + Thioredoxin disulfide + H2O <=> Thioredoxin + ADP (R02017, EC 1.17.4.1). Catalysed by ribonucleoside-diphosphate reductase alpha chain: M9W_02470; ribonucleoside-diphosphate reductase beta chain: nrdF (M9W_02465).
(2) dADP <=> dATP. ATP + dADP <=> ADP + dATP (R01137, EC 2.7.4.6). Catalysed by nucleoside-diphosphate kinase: ndk (M9W_00260).
(3) New starting compound: GDP => dGDP. dGDP + Thioredoxin disulfide + H2O <=> GDP + Thioredoxin (R02019, EC 1.17.4.1). Catalysed by ribonucleoside-diphosphate reductase alpha chain: M9W_02470; ribonucleoside-diphosphate reductase beta chain: nrdF.
(4) dGDP <=> dGTP. ATP + dGDP <=> ADP + dGTP (R01857, EC 2.7.4.6). Catalysed by nucleoside-diphosphate kinase: ndk.
(5) New starting compound: CDP => dCDP. dCDP + Thioredoxin disulfide + H2O <=> Thioredoxin + CDP (R02024, EC 1.17.4.1). Catalysed by ribonucleoside-diphosphate reductase alpha chain: M9W_02470; ribonucleoside-diphosphate reductase beta chain: nrdF.
(6) dCDP => dCTP. ATP + dCDP <=> ADP + dCTP (R02326, EC 2.7.4.6). Catalysed by nucleoside-diphosphate kinase: ndk.
(7) New starting compound: UDP => dUDP. dUDP + Thioredoxin disulfide + H2O <=> Thioredoxin + UDP (R02018, EC 1.17.4.1). Catalysed by ribonucleoside-diphosphate reductase alpha chain: M9W_02470; ribonucleoside-diphosphate reductase beta chain: nrdF.
(8) dUDP => dUTP. ATP + dUDP <=> ADP + dUTP (R02331, EC 2.7.4.6). Catalysed by nucleoside-diphosphate kinase: ndk.

[Reaction sequence 2 (genes listed for only part of it)]
(1) IMP => N6-(1,2-Dicarboxyethyl)-AMP. Reaction R01135. No gene is listed for this step.
(2) N6-(1,2-Dicarboxyethyl)-AMP => AMP. Reaction R01083. No gene is listed for this step.
(3) AMP <=> ADP. ATP + AMP <=> 2 ADP (R00127, EC 2.7.4.3). Catalysed by adenylate kinase: adk (M9W_03065).
(4) ADP <=> ATP. ATP + NDP <=> ADP + Nucleoside triphosphate (R00331, EC 2.7.4.6). Catalysed by nucleoside-diphosphate kinase: ndk.

[Reaction sequence 3 (genes listed for only part of it)]
(1) IMP => Xanthosine 5'-phosphate. Reaction R01130. No gene is listed for this step.
(2) Xanthosine 5'-phosphate => GMP. Reaction R01230 or R01231. No gene is listed for this step.
(3) GMP <=> GDP. ATP + GMP <=> ADP + GDP (R00332, EC 2.7.4.8). Catalysed by guanylate kinase: gmk (M9W_03710).
(4) GDP <=> GTP. ATP + GDP <=> ADP + GTP (R00330, EC 2.7.4.6). Catalysed by nucleoside-diphosphate kinase: ndk.

[Further reactions]
* 1-(5-Phospho-D-ribosyl)-5-amino-4-imidazolecarboxylate <=> 1-(5'-Phosphoribosyl)-5-amino-4-(N-succinocarboxamide)-imidazole. ATP + 1-(5-Phospho-D-ribosyl)-5-amino-4-imidazolecarboxylate + L-Aspartate <=> ADP + Orthophosphate + 1-(5'-Phosphoribosyl)-5-amino-4-(N-succinocarboxamide)-imidazole (R04591, EC 6.3.2.6). Catalysed by phosphoribosylaminoimidazole-succinocarboxamide synthase: M9W_01075.
* Adenosine => Inosine. Adenosine + H2O <=> Inosine + Ammonia (R01560, EC 3.5.4.4). Catalysed by purine-nucleoside/S-methyl-5'-thioadenosine phosphorylase / adenosine deaminase: M9W_02385.
* Inosine <=> Hypoxanthine. Inosine + Orthophosphate <=> Hypoxanthine + alpha-D-Ribose 1-phosphate (R01863, EC 2.4.2.1). Catalysed by purine-nucleoside/S-methyl-5'-thioadenosine phosphorylase / adenosine deaminase: M9W_02385.
* Guanosine <=> Guanine. Guanosine + Orthophosphate <=> Guanine + alpha-D-Ribose 1-phosphate (R02147, EC 2.4.2.1). Catalysed by purine-nucleoside/S-methyl-5'-thioadenosine phosphorylase / adenosine deaminase: M9W_02385.
* dAMP <=> dADP. ATP + dAMP <=> ADP + dADP (R01547, EC 2.7.4.3). Catalysed by adenylate kinase: adk.
* Adenosine <=> Adenine. Adenosine + Orthophosphate <=> Adenine + alpha-D-Ribose 1-phosphate (R01561, EC 2.4.2.1). Catalysed by purine-nucleoside/S-methyl-5'-thioadenosine phosphorylase / adenosine deaminase: M9W_02385.
* dGMP <=> dGDP. ATP + dGMP <=> ADP + dGDP (R02090, EC 2.7.4.8). Catalysed by guanylate kinase: gmk.
* dZMP => dZDP. dZMP + ATP <=> dZDP + ADP (R12852, EC 2.7.4.8). Catalysed by guanylate kinase: gmk.
* dZDP => dZTP. dZDP + ATP <=> dZTP + ADP (R12853, EC 2.7.4.6). Catalysed by nucleoside-diphosphate kinase: ndk.
* dGTP => Deoxyguanosine. dGTP + H2O <=> Deoxyguanosine + Triphosphate (R01856, EC 3.1.5.1). Catalysed by dGTPase: M9W_00305.
* Guanosine 3'-diphosphate 5'-triphosphate <=> Guanosine 3',5'-bis(diphosphate). Guanosine 3'-diphosphate 5'-triphosphate + H2O <=> Guanosine 3',5'-bis(diphosphate) + Orthophosphate (R03409, EC 3.6.1.11, 3.6.1.40). Catalysed by exopolyphosphatase / guanosine-5'-triphosphate,3'-diphosphate pyrophosphatase: M9W_01430.
* IDP <=> ITP. ATP + IDP <=> ADP + ITP (R00722, EC 2.7.4.6). Catalysed by nucleoside-diphosphate kinase: ndk.
* dIDP <=> dITP. ATP + dIDP <=> ADP + dITP (R03530, EC 2.7.4.6). Catalysed by nucleoside-diphosphate kinase: ndk.

This pathway is Purine metabolism - Rickettsia prowazekii Chernikova.
KEGG pathway rpw00230
Class: Metabolism > Nucleotide metabolism

[Modules complete in this genome]
* Deoxyribonucleotide biosynthesis, ADP/GDP/CDP/UDP => dATP/dGTP/dCTP/dUTP (M00053)
